Central Metabolism in Lactobacillus amylolyticus L6
Subsystem of EMBL GEMs Lactobacillus amylolyticus L6, a genome-scale metabolic model of Lactobacillus amylolyticus L6. It holds 3 reactions and 1 gene.
The model file names no subsystems; reactions are grouped by the subsystem or pathway that their identifiers have in BiGG, VMH, KEGG or MetaCyc, so a group may be only a fragment of its pathway.

1. Isobutyryl-CoA mutase (IBTMr), EC 5.4.99.13
   Butanoyl-CoA ⇌ Isobutyryl-CoA  (cytosol)

2. Inositol 2-dehydrogenase (INS2D), EC 1.1.1.18
   Myo-Inositol + NAD+ → H+ + NADH + 2-Inosose  (cytosol)
   Genes: WP_080881933.1

3. 2-ketoglutarate ferredoxin oxidoreductase (OOR2r)
   2-Oxoglutarate + CoA + Ferredoxin (oxidized form 4:2) → CO2 + H+ + Succinyl-CoA + Ferredoxin (reduced form 4:2)  (cytosol)